Cardiolipin Biosynthesis CL(20:5(5Z,8Z,11Z,14Z,17Z)/18:0/22:5(4Z,7Z,10Z,13Z,16Z)/18:0) (SMP0319183)

Organism: Mus musculus
Category: Metabolite Pathway / Metabolic

Summary:
Cardiolipin (CL) is an important component of the inner mitochondrial membrane where it constitutes about 20% of the total lipid composition. It is essential for the optimal function of numerous enzymes that are involved in mitochondrial energy metabolism (Wikipedia). Cardiolipin biosynthesis occurs mainly in the mitochondria, but there also exists an alternative synthesis route for CDP-diacylglycerol that takes place in the endoplasmic reticulum. This second route may supplement this pathway. All membrane-localized enzymes are coloured dark green in the image. First, dihydroxyacetone phosphate (or glycerone phosphate) from glycolysis is used by the cytosolic enzyme glycerol-3-phosphate dehydrogenase [NAD(+)] to synthesize sn-glycerol 3-phosphate. Second, the mitochondrial outer membrane enzyme glycerol-3-phosphate acyltransferase esterifies an acyl-group to the sn-1 position of sn-glycerol 3-phosphate to form 1-acyl-sn-glycerol 3-phosphate (lysophosphatidic acid or LPA). Third, the enzyme 1-acyl-sn-glycerol-3-phosphate acyltransferase converts LPA into phosphatidic acid (PA or 1,2-diacyl-sn-glycerol 3-phosphate) by esterifying an acyl-group to the sn-2 position of the glycerol backbone. PA is then transferred to the inner mitochondrial membrane to continue cardiolipin synthesis. Fourth, magnesium-dependent phosphatidate cytidylyltransferase catalyzes the conversion of PA into CDP-diacylglycerol. Fifth, CDP-diacylglycerol--glycerol-3-phosphate 3-phosphatidyltransferase synthesizes phosphatidylglycerophosphate (PGP). Sixth, phosphatidylglycerophosphatase and protein-tyrosine phosphatase dephosphorylates PGP to form phosphatidylglycerol (PG). Last, cardiolipin synthase catalyzes the synthesis of cardiolipin by transferring a phosphatidyl group from a second CDP-diacylglycerol to PG. It requires a divalent metal cation cofactor.

Reactions among these elements:
1. Dihydroxyacetone phosphate + NADH => Glycerol 3-phosphate + NAD; enzyme: Glycerol-3-phosphate dehydrogenase [NAD(+)], cytoplasmic (Gpd1)
2. Eicosapentaenoyl-CoA + Glycerol 3-phosphate => Coenzyme A + LysoPA(20:5(5Z,8Z,11Z,14Z,17Z)/0:0); enzyme: Glycerol-3-phosphate acyltransferase (Gpam)

Proteins:
Glycerol-3-phosphate dehydrogenase [NAD(+)], cytoplasmic (Gpd1, P13707); Glycerol-3-phosphate dehydrogenase [NAD(+)], cytoplasmic (Gpd1, Q5DTS5); 1-Acyl-sn-glycerol-3-phosphate acyltransferase epsilon (Agpat5, Q9D1E8); 1-acyl-sn-glycerol-3-phosphate acyltransferase epsilon (Agpat5, Q8CGN6); Phosphatidate cytidylyltransferase 2 (Cds2, Q99L43); Phosphatidate cytidylyltransferase 2 (Cds2, Q6NSU1); CDP-diacylglycerol--glycerol-3-phosphate 3-phosphatidyltransferase, mitochondrial (Pgs1, Q8BHF7); CDP-diacylglycerol--glycerol-3-phosphate 3-phosphatidyltransferase, mitochondrial (Pgs1, Q8R4R7); Phosphatidylglycerophosphatase and protein-tyrosine phosphatase 1 (Ptpmt1, Q66GT5); Phosphatidylglycerophosphatase and protein-tyrosine phosphatase 1 (Ptpmt1, Q9D622); Glycerol-3-phosphate acyltransferase; Cardiolipin synthase

Genes in the diagram:
Gpam, Crls1

Metabolites:
CDP-DG(22:5(4Z,7Z,10Z,13Z,16Z)/18:0); Coenzyme A; Cytidine monophosphate; Cytidine triphosphate; Dihydroxyacetone phosphate; Eicosapentaenoyl-CoA; Glycerol 3-phosphate; Hydrogen Ion; LysoPA(20:5(5Z,8Z,11Z,14Z,17Z)/0:0); NAD; NADH; PA(20:5(5Z,8Z,11Z,14Z,17Z)/18:0); PG(16:0/16:0); Phosphate; Pyrophosphate; Stearoyl-CoA; Water

References:
PMID 3027100, PMID 3755721, PMID 3015943, PMID 1721057, PMID 16682971, PMID 16141072